AGORA2 Cutibacterium acnes HL053PA2: Purine catabolism
Organism: Cutibacterium acnes HL053PA2
13 reactions and 14 genes.

reaction | equation | compartment | EC | gene rule | PMID
5AIZCDC: 5aizc decarboxylase | 5-amino-1-(5-phospho-D-ribosyl)imidazole-4-carboxylate + H+ -> 5-amino-1-(5-phospho-D-ribosyl)imidazole + CO2 | cytosol | 4.1.1.21 | (HMPREF9565_RS09585 and HMPREF9565_RS09590) or HMPREF9565_RS09585 or HMPREF9565_RS09590 | -
5HISAH: 5-Hydroxyisourate amidohydrolase | 5-Hydroxyisourate + H2O <-> 5-Hydroxy-2-oxo-4-ureido-2,5-dihydro-1H-imidazole-5-carboxylate + H+ | cytosol | - | WP_002517994.1 or HMPREF9565_RS02975 | -
ADA: Adenosine Deaminase | Adenosine + H2O + H+ -> Inosine + Ammonium | cytosol | 3.5.4.4 | WP_002523602.1 or HMPREF9565_RS08550 | -
PUNP5: Purine-Nucleoside Phosphorylase (Inosine) | Inosine + phosphate <-> Hypoxanthine + alpha-D-Ribose 1-phosphate | cytosol | 2.4.2.1, 2.4.2.15 | HMPREF9565_RS00850 or WP_002519602.1 | -
PUNP6: Purine-Nucleoside Phosphorylase (Deoxyinosine) | Deoxyinosine + phosphate <-> 2-Deoxy-D-ribose 1-phosphate + Hypoxanthine | cytosol | 2.4.2.1, 2.4.2.4 | HMPREF9565_RS00850 or WP_002519602.1 | -
PUNP2: Purine-Nucleoside Phosphorylase (Deoxyadenosine) | 2-deoxyadenosine + phosphate <-> 2-Deoxy-D-ribose 1-phosphate + Adenine | cytosol | 2.4.2.1 | HMPREF9565_RS00850 or WP_002519602.1 | -
PUNP4: Purine-Nucleoside Phosphorylase (Deoxyguanosine) | Deoxyguanosine + phosphate <-> 2-Deoxy-D-ribose 1-phosphate + Guanine | cytosol | 2.4.2.1, 2.4.2.4 | HMPREF9565_RS00850 or WP_002519602.1 | -
GUAD: Guanine Deaminase | Guanine + H2O + H+ -> Ammonium + Xanthine | cytosol | 3.5.4.3 | WP_002523602.1 or HMPREF9565_RS08550 | -
XPPTr: Xanthine phosphoribosyltransferase, reversible | Diphosphate + Xanthosine 5-phosphate <-> 5-Phospho-alpha-D-ribose 1-diphosphate + Xanthine | cytosol | 2.4.2.22, 2.4.2.8 | HMPREF9565_RS06735 or HMPREF9565_RS01235 | -
PUNP3: Purine-Nucleoside Phosphorylase (Guanosine) | Guanosine + phosphate <-> Guanine + alpha-D-Ribose 1-phosphate | cytosol | 2.4.2.1, 2.4.2.15 | HMPREF9565_RS00850 or WP_002519602.1 | -
PNSDOPRT: Purine nucleoside:orthophosphate ribosyltransferase | Nebularine + phosphate <-> Purine + alpha-D-Ribose 1-phosphate | cytosol | - | WP_002519602.1 | -
ADNUC: adenosine hydrolase | Adenosine + H2O -> Adenine + D-ribose | cytosol | 3.2.2.8 | WP_002519490.1 or HMPREF9565_RS09005 | -
NTD11: 5-Nucleotidase (IMP) | H2O + IMP -> Inosine + phosphate | cytosol | 3.1.3.5, 3.1.3.99 | HMPREF9565_RS09105 or HMPREF9565_RS09100 | -